Pathway: Microbial metabolism in diverse environments - Priestia megaterium DSM 319 (part 1 of 2)
KEGG pathway bmd01120
Organism: Priestia megaterium DSM 319 (Prokaryotes > Bacteria > Bacilli > Priestia)
Derived from the reference map by orthology, which does not show that the pathway is active here.
Class: Pathway map

Pentose phosphate pathway (Pentose phosphate cycle) (module M00004, complete in this genome):
(1) beta-D-Glucose 6-phosphate <=> D-Glucono-1,5-lactone 6-phosphate. beta-D-Glucose 6-phosphate + NADP+ <=> D-Glucono-1,5-lactone 6-phosphate + NADPH + H+ (R02736, EC 1.1.1.363, 1.1.1.49). Catalysed by glucose-6-phosphate 1-dehydrogenase: zwf (BMD_1517), zwf (BMD_1913), zwf (BMD_3268), zwf (BMD_5196). Alternatively: beta-D-Glucose 6-phosphate + NAD+ <=> D-Glucono-1,5-lactone 6-phosphate + NADH + H+ (R10907, EC 1.1.1.363). Catalysed by glucose-6-phosphate 1-dehydrogenase: zwf.
(2) D-Glucono-1,5-lactone 6-phosphate <=> 6-Phospho-D-gluconate. D-Glucono-1,5-lactone 6-phosphate + H2O <=> 6-Phospho-D-gluconate (R02035, EC 3.1.1.31). Catalysed by 6-phosphogluconolactonase: BMD_0305.
(3) 6-Phospho-D-gluconate <=> D-Ribulose 5-phosphate. 6-Phospho-D-gluconate + NADP+ <=> D-Ribulose 5-phosphate + CO2 + NADPH + H+ (R01528, EC 1.1.1.44). Catalysed by 6-phosphogluconate dehydrogenase: gnd (BMD_0753), gnd (BMD_1316), gnd (BMD_3266), gnd (BMD_5197). Alternatively: 6-Phospho-D-gluconate + NAD+ <=> D-Ribulose 5-phosphate + CO2 + NADH + H+ (R10221, EC 1.1.1.343). Catalysed by 6-phosphogluconate dehydrogenase: gnd.
(4) D-Ribulose 5-phosphate <=> D-Xylulose 5-phosphate (R01529, EC 5.1.3.1). Catalysed by ribulose-phosphate 3-epimerase: rpe (BMD_4220).
(5) From the product of step 3: D-Ribulose 5-phosphate <=> D-Ribose 5-phosphate. D-Ribose 5-phosphate <=> D-Ribulose 5-phosphate (R01056, EC 5.3.1.6). Catalysed by ribose 5-phosphate isomerase A: rpiA (BMD_1032); ribose 5-phosphate isomerase B: rpiB (BMD_5148).
(6) D-Ribose 5-phosphate + D-Xylulose 5-phosphate <=> Sedoheptulose 7-phosphate + D-Glyceraldehyde 3-phosphate. Sedoheptulose 7-phosphate + D-Glyceraldehyde 3-phosphate <=> D-Ribose 5-phosphate + D-Xylulose 5-phosphate (R01641, EC 2.2.1.1). Catalysed by transketolase: tkt (BMD_3267), tkt (BMD_4073).
(7) Sedoheptulose 7-phosphate + D-Glyceraldehyde 3-phosphate <=> D-Erythrose 4-phosphate + D-Fructose 6-phosphate (R08575, EC 2.2.1.2). Catalysed by transaldolase: tal (BMD_1847), talC (BMD_2287), tal (BMD_3265), tal (BMD_5160).
(8) D-Erythrose 4-phosphate + D-Xylulose 5-phosphate <=> D-Fructose 6-phosphate + D-Glyceraldehyde 3-phosphate. D-Fructose 6-phosphate + D-Glyceraldehyde 3-phosphate <=> D-Erythrose 4-phosphate + D-Xylulose 5-phosphate (R01067, EC 2.2.1.1). Catalysed by transketolase: tkt.
(9) D-Fructose 6-phosphate <=> alpha-D-Glucose 6-phosphate. alpha-D-Glucose 6-phosphate <=> D-Fructose 6-phosphate (R13199, EC 5.3.1.9). Catalysed by glucose-6-phosphate isomerase: pgi (BMD_4923).
(10) alpha-D-Glucose 6-phosphate <=> beta-D-Glucose 6-phosphate (R02739, EC 5.3.1.9). Catalysed by glucose-6-phosphate isomerase: pgi.

Catechol meta-cleavage, catechol => acetyl-CoA / 4-methylcatechol => propanoyl-CoA (module M00569, complete in this genome):
(1) Catechol <=> 2-Hydroxymuconate semialdehyde. Catechol + Oxygen <=> 2-Hydroxymuconate semialdehyde (R00816, EC 1.13.11.2). Catalysed by catechol 2,3-dioxygenase: BMD_3962.
(2) 2-Hydroxymuconate semialdehyde <=> 2-Hydroxymuconate. 2-Hydroxymuconate semialdehyde + NAD+ + H2O <=> 2-Hydroxymuconate + NADH + H+ (R02762, EC 1.2.1.85). Catalysed by aminomuconate-semialdehyde/2-hydroxymuconate-6-semialdehyde dehydrogenase: BMD_3575.
(3) 2-Hydroxymuconate <=> gamma-Oxalocrotonate (R03966, EC 5.3.2.6). Catalysed by 4-oxalocrotonate tautomerase: BMD_3570, BMD_5182.
(4) gamma-Oxalocrotonate <=> 2-Hydroxy-2,4-pentadienoate. gamma-Oxalocrotonate <=> 2-Hydroxy-2,4-pentadienoate + CO2 (R02602, EC 4.1.1.77). Catalysed by 2-oxo-3-hexenedioate decarboxylase: BMD_3571.
(5) 2-Hydroxy-2,4-pentadienoate <=> 4-Hydroxy-2-oxopentanoate. 2-Hydroxy-2,4-pentadienoate + H2O <=> 4-Hydroxy-2-oxopentanoate (R02601, EC 4.2.1.80). Catalysed by 2-keto-4-pentenoate hydratase: BMD_3574.
(6) 4-Hydroxy-2-oxopentanoate <=> Pyruvate + Acetaldehyde. Acetaldehyde + Pyruvate <=> 4-Hydroxy-2-oxopentanoate (R00750, EC 4.1.3.39). Catalysed by 4-hydroxy 2-oxovalerate aldolase: BMD_1715, dmpG (BMD_3572).
(7) Acetaldehyde <=> Acetyl-CoA. Acetaldehyde + CoA + NAD+ <=> Acetyl-CoA + NADH + H+ (R00228, EC 1.2.1.10). Catalysed by acetaldehyde dehydrogenase (acetylating): eutE (BMD_3662); acetaldehyde dehydrogenase: mhpF (BMD_3573).
(8) New starting compound: 4-Methylcatechol <=> 2-Hydroxy-5-methyl-cis,cis-muconic semialdehyde. 4-Methylcatechol + Oxygen <=> 2-Hydroxy-5-methyl-cis,cis-muconic semialdehyde (R05295, EC 1.13.11.2). Catalysed by catechol 2,3-dioxygenase: BMD_3962.
(9) 2-Hydroxy-5-methyl-cis,cis-muconic semialdehyde <=> 2-Hydroxy-5-methyl-cis,cis-muconate. 2-Hydroxy-5-methyl-cis,cis-muconic semialdehyde + NAD+ + H2O <=> 2-Hydroxy-5-methyl-cis,cis-muconate + NADH + H+ (R05353, EC 1.2.1.85). Catalysed by aminomuconate-semialdehyde/2-hydroxymuconate-6-semialdehyde dehydrogenase: BMD_3575.
(10) 2-Hydroxy-5-methyl-cis,cis-muconate <=> 2-Oxo-5-methyl-cis-muconate (R05389, EC 5.3.2.6). Catalysed by 4-oxalocrotonate tautomerase: BMD_3570, BMD_5182.
(11) 2-Oxo-5-methyl-cis-muconate <=> 2-Hydroxy-cis-hex-2,4-dienoate. 2-Oxo-5-methyl-cis-muconate <=> 2-Hydroxy-cis-hex-2,4-dienoate + CO2 (R05374, EC 4.1.1.77). Catalysed by 2-oxo-3-hexenedioate decarboxylase: BMD_3571.
(12) 2-Hydroxy-cis-hex-2,4-dienoate <=> 4-Hydroxy-2-oxohexanoic acid. Reaction R05864. No gene is listed for this step.
(13) 4-Hydroxy-2-oxohexanoic acid <=> Pyruvate + Propanal. Reaction R05298. No gene is listed for this step.
(14) Propanal <=> Propanoyl-CoA. Reaction R09097. No gene is listed for this step.

Formaldehyde assimilation, ribulose monophosphate pathway (module M00345, complete in this genome):
(1) D-Ribulose 5-phosphate + Formaldehyde <=> D-arabino-Hex-3-ulose 6-phosphate (R05338, EC 4.1.2.43). Catalysed by 3-hexulose-6-phosphate synthase: hxlA (BMD_0891), hxlA (BMD_1519), hxlA (BMD_2971).
(2) D-arabino-Hex-3-ulose 6-phosphate <=> D-Fructose 6-phosphate (R05339, EC 5.3.1.27). Catalysed by 6-phospho-3-hexuloisomerase: BMD_0890, BMD_2970.
(3) D-Fructose 6-phosphate <=> D-Fructose 1,6-bisphosphate. ATP + D-Fructose 6-phosphate <=> ADP + D-Fructose 1,6-bisphosphate (R00756, EC 2.7.1.11). Catalysed by 6-phosphofructokinase 1: pfkA (BMD_3977).
(4) D-Fructose 1,6-bisphosphate <=> D-Glyceraldehyde 3-phosphate. D-Fructose 1,6-bisphosphate <=> Glycerone phosphate + D-Glyceraldehyde 3-phosphate (R01068, EC 4.1.2.13). Catalysed by fructose-bisphosphate aldolase, class II: fba (BMD_5161).

Assimilatory sulfate reduction, sulfate => H2S (module M00176, complete in this genome):
(1) Sulfate <=> Adenylyl sulfate. ATP + Sulfate <=> Diphosphate + Adenylyl sulfate (R00529, EC 2.7.7.4). Catalysed by sulfate adenylyltransferase: sat (BMD_4916).
(2) Adenylyl sulfate <=> 3'-Phosphoadenylyl sulfate. ATP + Adenylyl sulfate <=> ADP + 3'-Phosphoadenylyl sulfate (R00509, EC 2.7.1.25). Catalysed by adenylylsulfate kinase: cysC (BMD_4915).
(3) 3'-Phosphoadenylyl sulfate <=> Sulfite. Thioredoxin + 3'-Phosphoadenylyl sulfate <=> Thioredoxin disulfide + Sulfite + Adenosine 3',5'-bisphosphate (R02021, EC 1.8.4.8). Catalysed by phosphoadenosine phosphosulfate reductase: cysH (BMD_4918).
(4) Sulfite <=> Hydrogen sulfide. Hydrogen sulfide + 3 NADP+ + 3 H2O <=> Sulfite + 3 NADPH + 3 H+ (R00858, EC 1.8.1.2). Catalysed by sulfite reductase (NADPH) flavoprotein alpha-component: BMD_3122; sulfite reductase (NADPH) hemoprotein beta-component: cysI (BMD_3121).

Assimilatory nitrate reduction, nitrate => ammonia (module M00531, complete in this genome):
(1) Nitrate <=> Nitrite. Nitrite + Acceptor + H2O <=> Nitrate + Reduced acceptor (R00798, EC 1.7.99.-). Catalysed by assimilatory nitrate reductase catalytic subunit: nasC (BMD_0779).
(2) Nitrite <=> Ammonia. Ammonia + 3 NAD+ + 2 H2O <=> Nitrite + 3 NADH + 3 H+ (R00787, EC 1.7.1.4). Catalysed by nitrite reductase [NAD(P)H] small subunit: nasE (BMD_1141); nitrite reductase [NAD(P)H] large subunit: nasB (BMD_0778), nasD (BMD_1140). Alternatively: Ammonia + 3 NADP+ + 2 H2O <=> Nitrite + 3 NADPH + 3 H+ (R00789, EC 1.7.1.4). Catalysed by nitrite reductase [NAD(P)H] small subunit: nasE; nitrite reductase [NAD(P)H] large subunit: nasB, nasD.

Phosphate acetyltransferase-acetate kinase pathway, acetyl-CoA => acetate (module M00579, complete in this genome):
(1) Acetyl-CoA <=> Acetyl phosphate. Acetyl-CoA + Orthophosphate <=> CoA + Acetyl phosphate (R00230, EC 2.3.1.8). Catalysed by phosphate acetyltransferase: pta (BMD_5188).
(2) Acetyl phosphate <=> Acetate. ATP + Acetate <=> ADP + Acetyl phosphate (R00315, EC 2.7.2.1). Catalysed by acetate kinase: ackA (BMD_4779).

CAM (Crassulacean acid metabolism), dark (module M00168, complete in this genome):
(1) Phosphoenolpyruvate + CO2 <=> Oxaloacetate. Orthophosphate + Oxaloacetate <=> H2O + Phosphoenolpyruvate + CO2 (R00345, EC 4.1.1.31). Catalysed by phosphoenolpyruvate carboxylase: BMD_0812.
(2) Oxaloacetate <=> (S)-Malate. (S)-Malate + NAD+ <=> Oxaloacetate + NADH + H+ (R00342, EC 1.1.1.37). Catalysed by malate dehydrogenase: mdh (BMD_3656), mdh (BMD_4754).

Reductive citrate cycle (Arnon-Buchanan cycle) (module M00173, partly present):
(1) Acetyl-CoA <=> Pyruvate. 2 Reduced ferredoxin + Acetyl-CoA + CO2 + 2 H+ <=> 2 Oxidized ferredoxin + Pyruvate + CoA (R01196, EC 1.2.7.11). Catalysed by 2-oxoglutarate/2-oxoacid ferredoxin oxidoreductase subunit alpha: BMD_4101; 2-oxoglutarate/2-oxoacid ferredoxin oxidoreductase subunit beta: BMD_4100.
(2) Pyruvate <=> Phosphoenolpyruvate. ATP + Pyruvate + H2O <=> AMP + Phosphoenolpyruvate + Orthophosphate (R00199, EC 2.7.9.2). Catalysed by pyruvate, water dikinase: BMD_3507.
(3) Phosphoenolpyruvate <=> Oxaloacetate. Reaction R00345 (BMD_0812), as in step 1 of module M00168.
  Alternative to steps 2-3: Pyruvate <=> Oxaloacetate. ATP + Pyruvate + HCO3- <=> ADP + Orthophosphate + Oxaloacetate (R00344, EC 6.4.1.1). Catalysed by pyruvate carboxylase: pycA (BMD_1350).
(4) Oxaloacetate <=> (S)-Malate. Reaction R00342 (mdh), as in step 2 of module M00168.
(5) (S)-Malate <=> Fumarate. (S)-Malate <=> Fumarate + H2O (R01082, EC 4.2.1.2). Catalysed by fumarate hydratase, class I: BMD_0387; fumarate hydratase, class II: fumC (BMD_2279).
(6) Fumarate <=> Succinate. Quinone + Succinate <=> Hydroquinone + Fumarate (R02164, EC 1.3.5.1). Catalysed by succinate dehydrogenase flavoprotein subunit: sdhA (BMD_4710); succinate dehydrogenase iron-sulfur subunit: sdhB (BMD_4709); succinate dehydrogenase cytochrome b subunit: sdhC (BMD_4711).
(7) Succinate <=> Succinyl-CoA. ATP + Succinate + CoA <=> ADP + Orthophosphate + Succinyl-CoA (R00405, EC 6.2.1.5). Catalysed by succinyl-CoA synthetase alpha subunit: sucD (BMD_4191); succinyl-CoA synthetase beta subunit: sucC (BMD_4192).
(8) Succinyl-CoA <=> 2-Oxoglutarate. 2 Reduced ferredoxin + Succinyl-CoA + CO2 + 2 H+ <=> 2 Oxidized ferredoxin + 2-Oxoglutarate + CoA (R01197, EC 1.2.7.11, 1.2.7.3). Catalysed by 2-oxoglutarate/2-oxoacid ferredoxin oxidoreductase subunit alpha: BMD_4101; 2-oxoglutarate/2-oxoacid ferredoxin oxidoreductase subunit beta: BMD_4100.
(9) 2-Oxoglutarate <=> Isocitrate. Isocitrate + NADP+ <=> 2-Oxoglutarate + CO2 + NADPH + H+ (R00267, EC 1.1.1.42). Catalysed by isocitrate dehydrogenase: icd (BMD_4755).
(10) Isocitrate <=> cis-Aconitate. Isocitrate <=> cis-Aconitate + H2O (R01900, EC 4.2.1.3). Catalysed by aconitate hydratase A / 2-methylisocitrate dehydratase: acnA (BMD_2546).
(11) cis-Aconitate <=> Citrate. Citrate <=> cis-Aconitate + H2O (R01325, EC 4.2.1.3). Catalysed by aconitate hydratase A / 2-methylisocitrate dehydratase: acnA.
(12) Citrate <=> (3S)-Citryl-CoA. Reaction R01322. No gene is listed for this step.
(13) (3S)-Citryl-CoA <=> Oxaloacetate + Acetyl-CoA. Reaction R00354. No gene is listed for this step.

Reductive pentose phosphate cycle (Calvin cycle) (module M00165, partly present):
(1) CO2 + D-Ribulose 1,5-bisphosphate <=> 3-Phospho-D-glycerate. Reaction R00024. No gene is listed for this step.
(2) 3-Phospho-D-glycerate <=> 3-Phospho-D-glyceroyl phosphate. ATP + 3-Phospho-D-glycerate <=> ADP + 3-Phospho-D-glyceroyl phosphate (R01512, EC 2.7.2.3). Catalysed by phosphoglycerate kinase: pgk (BMD_5037).
(3) 3-Phospho-D-glyceroyl phosphate <=> D-Glyceraldehyde 3-phosphate. D-Glyceraldehyde 3-phosphate + Orthophosphate + NAD+ <=> 3-Phospho-D-glyceroyl phosphate + NADH + H+ (R01061, EC 1.2.1.12, 1.2.1.59). Catalysed by glyceraldehyde 3-phosphate dehydrogenase (phosphorylating): gap (BMD_5038); glyceraldehyde-3-phosphate dehydrogenase (NAD(P)+) (phosphorylating): gap (BMD_4746). Alternatively: D-Glyceraldehyde 3-phosphate + Orthophosphate + NADP+ <=> 3-Phospho-D-glyceroyl phosphate + NADPH + H+ (R01063, EC 1.2.1.59). Catalysed by glyceraldehyde-3-phosphate dehydrogenase (NAD(P)+) (phosphorylating): gap.
(4) D-Glyceraldehyde 3-phosphate <=> Glycerone phosphate (R01015, EC 5.3.1.1). Catalysed by triosephosphate isomerase (TIM): tpiA (BMD_5036).
(5) D-Glyceraldehyde 3-phosphate + Glycerone phosphate <=> D-Fructose 1,6-bisphosphate. Reaction R01068 (fba), as in step 4 of module M00345.
(6) D-Fructose 1,6-bisphosphate <=> D-Fructose 6-phosphate. D-Fructose 1,6-bisphosphate + H2O <=> D-Fructose 6-phosphate + Orthophosphate (R00762, EC 3.1.3.11). Catalysed by fructose-1,6-bisphosphatase III: fbp (BMD_3400).
(7) D-Fructose 6-phosphate + D-Glyceraldehyde 3-phosphate <=> D-Erythrose 4-phosphate + D-Xylulose 5-phosphate. Reaction R01067 (tkt), as in step 8 of module M00004.
(8) D-Erythrose 4-phosphate + Glycerone phosphate <=> Sedoheptulose 1,7-bisphosphate. Sedoheptulose 1,7-bisphosphate <=> Glycerone phosphate + D-Erythrose 4-phosphate (R01829, EC 4.1.2.13). Catalysed by fructose-bisphosphate aldolase, class II: fba.
(9) From the product of step 7: D-Erythrose 4-phosphate + D-Fructose 6-phosphate <=> Sedoheptulose 7-phosphate + D-Glyceraldehyde 3-phosphate. Reaction R08575 (tal, talC), as in step 7 of module M00004.
(10) From the product of step 8: Sedoheptulose 1,7-bisphosphate <=> Sedoheptulose 7-phosphate. Reaction R01845. No gene is listed for this step.
(11) Sedoheptulose 7-phosphate + D-Glyceraldehyde 3-phosphate <=> D-Ribose 5-phosphate + D-Xylulose 5-phosphate. Reaction R01641 (tkt), as in step 6 of module M00004.
(12) D-Ribose 5-phosphate <=> D-Ribulose 5-phosphate. Reaction R01056 (rpiA, rpiB), as in step 5 of module M00004.
(13) From the product of step 11: D-Xylulose 5-phosphate <=> D-Ribulose 5-phosphate. Reaction R01529 (rpe), as in step 4 of module M00004.
(14) D-Ribulose 5-phosphate <=> D-Ribulose 1,5-bisphosphate. Reaction R01523. No gene is listed for this step.

Semi-phosphorylative Entner-Doudoroff pathway, gluconate => glycerate-3P (module M00308, partly present):
(1) D-Gluconic acid <=> 2-Dehydro-3-deoxy-D-gluconate. Reaction R01538. No gene is listed for this step.
(2) 2-Dehydro-3-deoxy-D-gluconate <=> 2-Dehydro-3-deoxy-6-phospho-D-gluconate. ATP + 2-Dehydro-3-deoxy-D-gluconate <=> ADP + 2-Dehydro-3-deoxy-6-phospho-D-gluconate (R01541, EC 2.7.1.45). Catalysed by 2-dehydro-3-deoxygluconokinase: BMD_1490, BMD_2975.
(3) 2-Dehydro-3-deoxy-6-phospho-D-gluconate <=> D-Glyceraldehyde 3-phosphate + Pyruvate (R05605, EC 4.1.2.14). Catalysed by 2-dehydro-3-deoxyphosphogluconate aldolase / (4S)-4-hydroxy-2-oxoglutarate aldolase: BMD_2973.
(4) D-Glyceraldehyde 3-phosphate <=> 3-Phospho-D-glyceroyl phosphate. Reaction R01061 (gap), as in step 3 of module M00165. Alternatively: Reaction R01063 (gap), as in step 3 of module M00165.
(5) 3-Phospho-D-glyceroyl phosphate <=> 3-Phospho-D-glycerate. Reaction R01512 (pgk), as in step 2 of module M00165.

Methylcitrate cycle (module M00982, partly present):
(1) Oxaloacetate + Propanoyl-CoA <=> 2-Methylcitrate. 2-Methylcitrate + CoA <=> Propanoyl-CoA + Oxaloacetate + H2O (R00931, EC 2.3.3.5). Catalysed by 2-methylcitrate synthase: citZ (BMD_4756).
(2) 2-Methylcitrate <=> 2-Methyl-trans-aconitate. Reaction R11263. No gene is listed for this step.
(3) 2-Methyl-trans-aconitate <=> (Z)-But-2-ene-1,2,3-tricarboxylate. Reaction R11264. No gene is listed for this step.
(4) (Z)-But-2-ene-1,2,3-tricarboxylate <=> (2S,3R)-3-Hydroxybutane-1,2,3-tricarboxylate. (2S,3R)-3-Hydroxybutane-1,2,3-tricarboxylate <=> (Z)-But-2-ene-1,2,3-tricarboxylate + H2O (R04425, EC 4.2.1.99). Catalysed by aconitate hydratase A / 2-methylisocitrate dehydratase: acnA.
(5) (2S,3R)-3-Hydroxybutane-1,2,3-tricarboxylate <=> Succinate. (2S,3R)-3-Hydroxybutane-1,2,3-tricarboxylate <=> Pyruvate + Succinate (R00409, EC 4.1.3.30). Catalysed by isocitrate/methylisocitrate lyase: aceA (BMD_0637).
(6) Succinate <=> Fumarate. Reaction R02164 (sdhA, sdhB, sdhC), as in step 6 of module M00173.
(7) Fumarate <=> (S)-Malate. Reaction R01082 (BMD_0387, fumC), as in step 5 of module M00173.
(8) (S)-Malate <=> Oxaloacetate. Reaction R00342 (mdh), as in step 2 of module M00168. Alternatively: (S)-Malate + Quinone <=> Oxaloacetate + Hydroquinone (R00361, EC 1.1.5.4). Catalysed by malate dehydrogenase (quinone): mqo (BMD_2731), mqo (BMD_2876).

Ectoine biosynthesis, aspartate => ectoine (module M00033, partly present):
(1) L-Aspartate <=> 4-Phospho-L-aspartate. ATP + L-Aspartate <=> ADP + 4-Phospho-L-aspartate (R00480, EC 2.7.2.4). Catalysed by aspartate kinase: yclM (BMD_2089), dapG (BMD_4125), lysC (BMD_4713).
(2) 4-Phospho-L-aspartate <=> L-Aspartate 4-semialdehyde. L-Aspartate 4-semialdehyde + Orthophosphate + NADP+ <=> 4-Phospho-L-aspartate + NADPH + H+ (R02291, EC 1.2.1.11). Catalysed by aspartate-semialdehyde dehydrogenase: asd (BMD_4126).
(3) L-Aspartate 4-semialdehyde <=> L-2,4-Diaminobutanoate. L-Glutamate + L-Aspartate 4-semialdehyde <=> 2-Oxoglutarate + L-2,4-Diaminobutanoate (R06977, EC 2.6.1.76). Catalysed by diaminobutyrate-2-oxoglutarate transaminase: BMD_4054.
(4) L-2,4-Diaminobutanoate <=> N(gamma)-Acetyldiaminobutyrate. Reaction R06978. No gene is listed for this step.
(5) N(gamma)-Acetyldiaminobutyrate <=> Ectoine. Reaction R06979. No gene is listed for this step.

Further reactions:
  Acetyl-CoA <=> Malonyl-CoA. ATP + Acetyl-CoA + HCO3- <=> ADP + Orthophosphate + Malonyl-CoA (R00742, EC 6.4.1.2). Catalysed by acetyl-CoA carboxylase, biotin carboxylase subunit: accC (BMD_2463), BMD_4277, accC (BMD_4447); acetyl-CoA carboxylase carboxyl transferase subunit alpha: accA (BMD_4761); acetyl-CoA carboxylase carboxyl transferase subunit beta: accD (BMD_4762); acetyl-CoA carboxylase biotin carboxyl carrier protein: accB (BMD_2464), BMD_4276, accB (BMD_4448).
  Propenoyl-CoA <=> Propanoyl-CoA. Propanoyl-CoA + NADP+ <=> Propenoyl-CoA + NADPH + H+ (R00919, EC 1.3.1.-). Catalysed by acrylyl-CoA reductase (NADPH): BMD_0543.
  Propanoyl-CoA <=> (S)-Methylmalonyl-CoA. ATP + Propanoyl-CoA + HCO3- <=> ADP + Orthophosphate + (S)-Methylmalonyl-CoA (R01859, EC 6.4.1.3). Catalysed by propionyl-CoA carboxylase beta subunit: BMD_4412.
  (S)-Methylmalonyl-CoA <=> (R)-Methylmalonyl-CoA. (R)-Methylmalonyl-CoA <=> (S)-Methylmalonyl-CoA (R02765, EC 5.1.99.1). Catalysed by methylmalonyl-CoA/ethylmalonyl-CoA epimerase: mce (BMD_4413).
  (R)-Methylmalonyl-CoA <=> Succinyl-CoA (R00833, EC 5.4.99.2). Catalysed by methylmalonyl-CoA mutase: mutB (BMD_4421), mutA (BMD_4422).
  Crotonoyl-CoA <=> (S)-3-Hydroxybutanoyl-CoA. (S)-3-Hydroxybutanoyl-CoA <=> Crotonoyl-CoA + H2O (R03026, EC 4.2.1.17). Catalysed by enoyl-CoA hydratase: fadB (BMD_4718).
  (S)-3-Hydroxybutanoyl-CoA <=> Acetoacetyl-CoA. (S)-3-Hydroxybutanoyl-CoA + NAD+ <=> Acetoacetyl-CoA + NADH + H+ (R01975, EC 1.1.1.35). Catalysed by 3-hydroxyacyl-CoA dehydrogenase: fadN (BMD_4992).
  Acetoacetyl-CoA <=> Acetyl-CoA. 2 Acetyl-CoA <=> CoA + Acetoacetyl-CoA (R00238, EC 2.3.1.16, 2.3.1.9). Catalysed by acetyl-CoA C-acetyltransferase: BMD_2333, BMD_2484, BMD_4393, mmgA (BMD_5171); acetyl-CoA acyltransferase: fadA (BMD_4991).
  Acetoacetyl-CoA <=> (R)-3-Hydroxybutanoyl-CoA. (R)-3-Hydroxybutanoyl-CoA + NADP+ <=> Acetoacetyl-CoA + NADPH + H+ (R01977, EC 1.1.1.36). Catalysed by acetoacetyl-CoA reductase: phaB (BMD_1215).
  (R)-3-Hydroxybutanoyl-CoA <=> Crotonoyl-CoA. (R)-3-Hydroxybutanoyl-CoA <=> Crotonoyl-CoA + H2O (R03027, EC 4.2.1.55). Catalysed by 3-hydroxybutyryl-CoA dehydratase: BMD_3608.
  (2S)-Ethylmalonyl-CoA <=> (2R)-Ethylmalonyl-CoA (R09979, EC 5.1.99.1). Catalysed by methylmalonyl-CoA/ethylmalonyl-CoA epimerase: mce.
  Oxaloacetate + Acetyl-CoA <=> Citrate. Citrate + CoA <=> Acetyl-CoA + H2O + Oxaloacetate (R00351, EC 2.3.3.1, 2.3.3.5). Catalysed by citrate synthase: citA (BMD_3077); 2-methylcitrate synthase: citZ.
  Isocitrate <=> Oxalosuccinate. Isocitrate + NADP+ <=> Oxalosuccinate + NADPH + H+ (R01899, EC 1.1.1.42). Catalysed by isocitrate dehydrogenase: icd.
  Oxalosuccinate <=> 2-Oxoglutarate. Oxalosuccinate <=> 2-Oxoglutarate + CO2 (R00268, EC 1.1.1.42). Catalysed by isocitrate dehydrogenase: icd.
  2-Oxoglutarate <=> L-Glutamate. L-Glutamate + NADP+ + H2O <=> 2-Oxoglutarate + Ammonia + NADPH + H+ (R00248, EC 1.4.1.13, 1.4.1.4). Catalysed by glutamate dehydrogenase (NADP+): BMD_1700; glutamate synthase (NADPH) large chain: gltA (BMD_2055); glutamate synthase (NADPH) small chain: gltB (BMD_2056).
  5-Aminopentanoate <=> 5-Oxopentanoate. 5-Aminopentanoate + 2-Oxoglutarate <=> 5-Oxopentanoate + L-Glutamate (R02274, EC 2.6.1.48). Catalysed by 4-aminobutyrate aminotransferase / (S)-3-amino-2-methylpropionate transaminase / 5-aminovalerate transaminase: gabT (BMD_4063).
  5-Oxopentanoate <=> Glutarate. 5-Oxopentanoate + NAD+ + H2O <=> Glutarate + NADH + H+ (R02401, EC 1.2.1.20). Catalysed by succinate-semialdehyde dehydrogenase / glutarate-semialdehyde dehydrogenase: BMD_1435, BMD_4061.
  Glycine <=> L-Serine. 5,10-Methylenetetrahydrofolate + Glycine + H2O <=> Tetrahydrofolate + L-Serine (R00945, EC 2.1.2.1). Catalysed by glycine hydroxymethyltransferase: glyA (BMD_5146).
  Hydroxypyruvate <=> D-Glycerate. D-Glycerate + NAD+ <=> Hydroxypyruvate + NADH + H+ (R01388, EC 1.1.1.26). Catalysed by glyoxylate reductase: BMD_3518, gyaR (BMD_4963).
  D-Glycerate <=> 2-Phospho-D-glycerate. D-Glycerate + ATP <=> 2-Phospho-D-glycerate + ADP (R08572, EC 2.7.1.165). Catalysed by glycerate 2-kinase: BMD_2747.
  2-Phospho-D-glycerate <=> Phosphoenolpyruvate. 2-Phospho-D-glycerate <=> Phosphoenolpyruvate + H2O (R00658, EC 4.2.1.11). Catalysed by enolase 1/2/3: eno (BMD_5034).
  2-(1,2-Epoxy-1,2-dihydrophenyl)acetyl-CoA <=> 2-Oxepin-2(3H)-ylideneacetyl-CoA (R09837, EC 5.3.3.18). Catalysed by 2-(1,2-epoxy-1,2-dihydrophenyl)acetyl-CoA isomerase: BMD_2326.
  3-Oxo-5,6-dehydrosuberyl-CoA <=> 5-Carboxy-2-pentenoyl-CoA. 3-Oxo-5,6-dehydrosuberyl-CoA + CoA <=> 5-Carboxy-2-pentenoyl-CoA + Acetyl-CoA (R09839, EC 2.3.1.223). Catalysed by 2-(1,2-epoxy-1,2-dihydrophenyl)acetyl-CoA isomerase: BMD_2326.
  (3S)-3-Hydroxyadipyl-CoA <=> 3-Oxoadipyl-CoA. (3S)-3-Hydroxyadipyl-CoA + NAD+ <=> 3-Oxoadipyl-CoA + NADH + H+ (R06941, EC 1.1.1.157). Catalysed by 3-hydroxybutyryl-CoA dehydrogenase: BMD_2319, mmgB (BMD_5170).
  3-Oxoadipyl-CoA <=> Succinyl-CoA. Succinyl-CoA + Acetyl-CoA <=> CoA + 3-Oxoadipyl-CoA (R00829, EC 2.3.1.16). Catalysed by acetyl-CoA acyltransferase: fadA.
  Acetate <=> Acetyl-CoA. ATP + Acetate + CoA <=> AMP + Diphosphate + Acetyl-CoA (R00235, EC 6.2.1.1). Catalysed by acetyl-CoA synthetase: BMD_2437, acsA (BMD_4798).
  Formate + Tetrahydrofolate <=> 10-Formyltetrahydrofolate. Tetrahydrofolate + Formate + ATP <=> ADP + Orthophosphate + 10-Formyltetrahydrofolate (R00943, EC 6.3.4.3). Catalysed by formate--tetrahydrofolate ligase: fhs (BMD_1938).
  10-Formyltetrahydrofolate <=> 5,10-Methenyltetrahydrofolate. 5,10-Methenyltetrahydrofolate + H2O <=> 10-Formyltetrahydrofolate + H+ (R01655, EC 3.5.4.9). Catalysed by methylenetetrahydrofolate dehydrogenase (NADP+) / methenyltetrahydrofolate cyclohydrolase: BMD_2060.
  5,10-Methenyltetrahydrofolate <=> 5,10-Methylenetetrahydrofolate. 5,10-Methylenetetrahydrofolate + NADP+ <=> 5,10-Methenyltetrahydrofolate + NADPH (R01220, EC 1.5.1.5). Catalysed by methylenetetrahydrofolate dehydrogenase (NADP+) / methenyltetrahydrofolate cyclohydrolase: BMD_2060.
  5,10-Methylenetetrahydrofolate <=> 5-Methyltetrahydrofolate. 5-Methyltetrahydrofolate + NAD+ <=> 5,10-Methylenetetrahydrofolate + NADH + H+ (R07168, EC 1.5.1.54). Catalysed by methionine synthase / methylenetetrahydrofolate reductase (NADH): yitJ (BMD_1274).
  Cadaverine <=> 5-Aminopentanal. Cadaverine + 2-Oxoglutarate <=> 5-Aminopentanal + L-Glutamate (R12214, EC 2.6.1.82). Catalysed by putrescine aminotransferase: rocD (BMD_0864).
  (2R)-O-Phospho-3-sulfolactate <=> (2R)-3-Sulfolactate. (2R)-O-Phospho-3-sulfolactate + H2O <=> (2R)-3-Sulfolactate + Orthophosphate (R05789, EC 3.1.3.71). Catalysed by 2-phosphosulfolactate phosphatase: BMD_2323.
  (2R)-3-Sulfolactate <=> 3-Sulfopyruvate. (2R)-3-Sulfolactate + NAD+ <=> 3-Sulfopyruvate + NADH + H+ (R07136, EC 1.1.1.37). Catalysed by malate dehydrogenase: mdh.
  Ascorbate <=> L-Ascorbate 6-phosphate. Protein N(pi)-phospho-L-histidine + Ascorbate <=> Protein histidine + L-Ascorbate 6-phosphate (R07671, EC 2.7.1.194). Catalysed by ascorbate PTS system EIIB component: BMD_1028; ascorbate PTS system EIIC component: BMD_1029.
  L-Ribulose 5-phosphate <=> D-Xylulose 5-phosphate (R05850, EC 5.1.3.4). Catalysed by L-ribulose-5-phosphate 4-epimerase: araD (BMD_3531).
  D-Galacturonate <=> D-Tagaturonate (R01983, EC 5.3.1.12). Catalysed by glucuronate isomerase: uxaC (BMD_3425).
  3-Oxopropanoate <=> Acetyl-CoA. 3-Oxopropanoate + CoA + NAD+ <=> Acetyl-CoA + CO2 + NADH + H+ (R00705, EC 1.2.1.18, 1.2.1.27). Catalysed by malonate-semialdehyde dehydrogenase (acetylating) / methylmalonate-semialdehyde dehydrogenase: mmsA (BMD_0493), mmsA (BMD_1655), mmsA (BMD_3463), mmsA (BMD_4404).
  3-Oxopropanoate <=> Acetyl-CoA. 3-Oxopropanoate + CoA + NADP+ <=> Acetyl-CoA + CO2 + NADPH + H+ (R00706, EC 1.2.1.18). Catalysed by malonate-semialdehyde dehydrogenase (acetylating) / methylmalonate-semialdehyde dehydrogenase: mmsA.
  Oxaloacetate <=> Phosphoenolpyruvate. ATP + Oxaloacetate <=> ADP + Phosphoenolpyruvate + CO2 (R00341, EC 4.1.1.49). Catalysed by phosphoenolpyruvate carboxykinase (ATP): pckA (BMD_4848).
  Thiosulfate <=> Tetrathionate. 2 Thiosulfate + Decylubiquinone <=> Tetrathionate + Decylubiquinol (R07177, EC 1.8.5.2). Catalysed by thiosulfate dehydrogenase (quinone) large subunit: BMD_2763.
  Acetaldehyde <=> Acetate. Acetaldehyde + NAD+ + H2O <=> Acetate + NADH + H+ (R00710, EC 1.2.1.3). Catalysed by aldehyde dehydrogenase (NAD+): BMD_1546, BMD_2096, BMD_3376.
  Glycolate <=> Glyoxylate. Glycolate + Oxygen <=> Glyoxylate + Hydrogen peroxide (R00475, EC 1.1.3.15). Catalysed by glycolate dehydrogenase FAD-linked subunit: glcD (BMD_2635), BMD_2891; glycolate dehydrogenase FAD-binding subunit: BMD_2893; glycolate dehydrogenase iron-sulfur subunit: BMD_2634, BMD_2892.
  Glycolate <=> Glyoxylate. Glycolate + Acceptor <=> Glyoxylate + Reduced acceptor (R00476, EC 1.1.99.14). Catalysed by glycolate dehydrogenase FAD-linked subunit: glcD, BMD_2891; glycolate dehydrogenase FAD-binding subunit: BMD_2893; glycolate dehydrogenase iron-sulfur subunit: BMD_2634, BMD_2892.
  Glycolate <=> Glyoxylate. Glycolate + NAD+ <=> Glyoxylate + NADH + H+ (R00717, EC 1.1.1.26). Catalysed by glyoxylate reductase: BMD_3518, gyaR.
  Succinate <=> Succinyl-CoA. Succinyl-CoA + Acetate <=> Acetyl-CoA + Succinate (R10343, EC 2.8.3.18). Catalysed by succinyl-CoA:acetate CoA-transferase: BMD_2706.
  (S)-Malate <=> Glyoxylate. (S)-Malate + CoA <=> Acetyl-CoA + H2O + Glyoxylate (R00472, EC 2.3.3.9). Catalysed by malate synthase: glcB (BMD_2890).
  Pyruvate <=> Phosphoenolpyruvate. ATP + Pyruvate <=> ADP + Phosphoenolpyruvate (R00200, EC 2.7.1.40). Catalysed by pyruvate kinase: pyk (BMD_1526), pyk (BMD_4760).
  Phosphoenolpyruvate <=> 3-Phosphonopyruvate (R00661, EC 5.4.2.9). Catalysed by phosphoenolpyruvate phosphomutase: aepX (BMD_0785).
  3-Phosphonopyruvate <=> Phosphonoacetaldehyde. 3-Phosphonopyruvate <=> Phosphonoacetaldehyde + CO2 (R04053, EC 4.1.1.82). Catalysed by phosphonopyruvate decarboxylase: aepY (BMD_0786).
  Phosphonoacetaldehyde <=> Acetaldehyde. Phosphonoacetaldehyde + H2O <=> Acetaldehyde + Orthophosphate (R00747, EC 3.11.1.1). Catalysed by phosphonoacetaldehyde hydrolase: phnX (BMD_3231).
